One subsystem of SRR9222124.asm1 (Gibbons-Lab/2021_microbiome_course_data), a genome-scale metabolic model of an organism or community that the file does not name: 107 reactions and 21 genes.
The model file names no subsystems; reactions are grouped by the subsystem or pathway that their identifiers have in BiGG, VMH, KEGG or MetaCyc, so a group may be only a fragment of its pathway.

reaction | equation | compartment | EC | gene rule | PMID
Acyl-(acyl carrier protein):phosphate acyltransferase (C12:0) | Dodecanoyl-ACP (n-C12:0ACP) + H+ + Phosphate → Acyl carrier protein + Dodecanoly-phosphate (n-C12:0) | cytosol | - | k79_55_15 or (k79_55_15 and k79_89_119) | -
Acyl-phosphate:glycerol-3-phosphate acyltransferase (C12:0) | Dodecanoly-phosphate (n-C12:0) + Glycerol 3-phosphate → 1-dodecanoyl-sn-glycerol 3-phosphate + H+ + Phosphate | cytosol | - | k79_68_63 | -
1-tetradecanoyl-sn-glycerol 3-phosphate O-acyltransferase (n-C12:0) | 1-dodecanoyl-sn-glycerol 3-phosphate + Dodecanoyl-ACP (n-C12:0ACP) → Acyl carrier protein + 1,2-didodecanoyl-sn-glycerol 3-phosphate | cytosol | 2.3.1.51 | k79_79_52 | -
CDP-diacylglycerol synthetase (n-C12:0) | CTP + H+ + 1,2-didodecanoyl-sn-glycerol 3-phosphate → CDP-1,2-didodecanoylglycerol + Diphosphate | cytosol | 2.7.7.41 | k79_19_20 | -
Phosphatidylglycerol synthase (n-C12:0) | CDP-1,2-didodecanoylglycerol + Glycerol 3-phosphate → CMP + H+ + Phosphatidylglycerophosphate (didodecanoyl, n-C12:0) | cytosol | 2.7.8.5 | k79_68_82 | -
Phosphatidylglycerol phosphate phosphatase (n-C14:0) | H2O + Phosphatidylglycerophosphate (didodecanoyl, n-C12:0) → Phosphatidylglycerol (didodecanoyl, n-C12:0) + Phosphate | cytosol | 3.1.3.27 | k79_25_1 | -
Phosphatidylserine syntase (n-C12:0) | CDP-1,2-didodecanoylglycerol + L-Serine → CMP + H+ + Phosphatidylserine (didodecanoyl, n-C12:0) | cytosol | 2.7.8.8 | - | -
Phosphatidylserine decarboxylase (n-C12:0) | H+ + Phosphatidylserine (didodecanoyl, n-C12:0) → CO2 + Phosphatidylethanolamine (didodecanoyl, n-C12:0) | cytosol | 4.1.1.65 | - | -
Phosphatidate phosphatase (n-C12:0) | H2O + 1,2-didodecanoyl-sn-glycerol 3-phosphate → 1,2-Diacyl-sn-glycerol (didodecanoyl, n-C12:0) + Phosphate | cytosol | - | k79_25_1 | -
Diacylglycerol kinase (n-C12:0) | 1,2-Diacyl-sn-glycerol (didodecanoyl, n-C12:0) + ATP → ADP + H+ + 1,2-didodecanoyl-sn-glycerol 3-phosphate | cytosol | - | k79_68_56 | -
Acyl-(acyl carrier protein):phosphate acyltransferase (C14:1) | H+ + Phosphate + Cis-tetradec-7-enoyl-[acyl-carrier protein] (n-C14:1) → Acyl carrier protein + Tetradecanoyl-phosphate (n-C14:1) | cytosol | - | k79_55_15 or (k79_55_15 and k79_89_119) | -
Acyl-phosphate:glycerol-3-phosphate acyltransferase (C14:1) | Glycerol 3-phosphate + Tetradecanoyl-phosphate (n-C14:1) → 1-tetradec-7-enoyl-sn-glycerol 3-phosphate + H+ + Phosphate | cytosol | - | k79_68_63 | -
1-tetradec-7-enoyl-sn-glycerol 3-phosphate O-acyltransferase (n-C14:1) | 1-tetradec-7-enoyl-sn-glycerol 3-phosphate + Cis-tetradec-7-enoyl-[acyl-carrier protein] (n-C14:1) → Acyl carrier protein + 1,2-ditetradec-7-enoyl-sn-glycerol 3-phosphate | cytosol | 2.3.1.51 | k79_79_52 | -
CDP-diacylglycerol synthetase (n-C14:1) | CTP + H+ + 1,2-ditetradec-7-enoyl-sn-glycerol 3-phosphate → CDP-1,2-ditetradec-7-enoylglycerol + Diphosphate | cytosol | 2.7.7.41 | k79_19_20 | -
Phosphatidylglycerol synthase (n-C14:1) | CDP-1,2-ditetradec-7-enoylglycerol + Glycerol 3-phosphate → CMP + H+ + Phosphatidylglycerophosphate (ditetradec-7-enoyl, n-C14:1) | cytosol | - | k79_68_82 | -
Phosphatidylglycerol phosphate phosphatase (n-C14:1) | H2O + Phosphatidylglycerophosphate (ditetradec-7-enoyl, n-C14:1) → Phosphatidylglycerol (ditetradec-7-enoyl, n-C14:1) + Phosphate | cytosol | - | k79_25_1 | -
Phosphatidylserine syntase (n-C14:1) | CDP-1,2-ditetradec-7-enoylglycerol + L-Serine → CMP + H+ + Phosphatidylserine (ditetradec-7-enoyl, n-C14:1) | cytosol | - | - | -
Phosphatidylserine decarboxylase (n-C14:1) | H+ + Phosphatidylserine (ditetradec-7-enoyl, n-C14:1) → CO2 + Phosphatidylethanolamine (ditetradec-7-enoyl, n-C14:1) | cytosol | - | - | -
Phosphatidate phosphatase (n-C14:1) | H2O + 1,2-ditetradec-7-enoyl-sn-glycerol 3-phosphate → 1,2-Diacyl-sn-glycerol (ditetradec-7-enoyl, n-C14:1) + Phosphate | cytosol | - | k79_25_1 | -
Diacylglycerol kinase (n-C14:1) | 1,2-Diacyl-sn-glycerol (ditetradec-7-enoyl, n-C14:1) + ATP → ADP + H+ + 1,2-ditetradec-7-enoyl-sn-glycerol 3-phosphate | cytosol | - | k79_68_56 | -
Acyl-(acyl carrier protein):phosphate acyltransferase (C16:1) | H+ + Cis-hexadec-9-enoyl-[acyl-carrier protein] (n-C16:1) + Phosphate → Acyl carrier protein + Hexadecanoyl-phosphate (n-C16:1) | cytosol | - | k79_55_15 or (k79_55_15 and k79_89_119) | -
Acyl-phosphate:glycerol-3-phosphate acyltransferase (C16:1) | Glycerol 3-phosphate + Hexadecanoyl-phosphate (n-C16:1) → 1-hexadec-9-enoyl-sn-glycerol 3-phosphate + H+ + Phosphate | cytosol | - | k79_68_63 | -
1-hexadec-7-enoyl-sn-glycerol 3-phosphate O-acyltransferase (n-C16:1) | 1-hexadec-9-enoyl-sn-glycerol 3-phosphate + Cis-hexadec-9-enoyl-[acyl-carrier protein] (n-C16:1) → Acyl carrier protein + 1,2-dihexadec-9-enoyl-sn-glycerol 3-phosphate | cytosol | 2.3.1.51 | k79_79_52 | -
CDP-diacylglycerol synthetase (n-C16:1) | CTP + H+ + 1,2-dihexadec-9-enoyl-sn-glycerol 3-phosphate → CDP-1,2-dihexadec-9-enoylglycerol + Diphosphate | cytosol | 2.7.7.41 | k79_19_20 | -
Phosphatidylglycerol synthase (n-C16:1) | CDP-1,2-dihexadec-9-enoylglycerol + Glycerol 3-phosphate → CMP + H+ + Phosphatidylglycerophosphate (dihexadec-9-enoyl, n-C16:1) | cytosol | 2.7.8.5 | k79_68_82 | -
Phosphatidylglycerol phosphate phosphatase (n-C16:1) | H2O + Phosphatidylglycerophosphate (dihexadec-9-enoyl, n-C16:1) → Phosphatidylglycerol (dihexadec-9-enoyl, n-C16:1) + Phosphate | cytosol | 3.1.3.27 | k79_25_1 | -
Phosphatidylserine syntase (n-C16:1) | CDP-1,2-dihexadec-9-enoylglycerol + L-Serine → CMP + H+ + Phosphatidylserine (dihexadec-9-enoyl, n-C16:1) | cytosol | 2.7.8.8 | - | -
Phosphatidylserine decarboxylase (n-C16:1) | H+ + Phosphatidylserine (dihexadec-9-enoyl, n-C16:1) → CO2 + Phosphatidylethanolamine (dihexadec-9enoyl, n-C16:1) | cytosol | 4.1.1.65 | - | -
Phosphatidate phosphatase (n-C16:1) | H2O + 1,2-dihexadec-9-enoyl-sn-glycerol 3-phosphate → 1,2-Diacyl-sn-glycerol (dihexadec-9-enoyl, n-C16:1) + Phosphate | cytosol | - | k79_25_1 | -
Diacylglycerol kinase (n-C16:1) | 1,2-Diacyl-sn-glycerol (dihexadec-9-enoyl, n-C16:1) + ATP → ADP + H+ + 1,2-dihexadec-9-enoyl-sn-glycerol 3-phosphate | cytosol | - | k79_68_56 | -
Aldose reductase (acetol) | Acetol cytosol + H+ + Nicotinamide adenine dinucleotide - reduced → (R)-Propane-1,2-diol + Nicotinamide adenine dinucleotide | cytosol | - | k79_2_9 | -
Glycerol 3 phosphate dehydrogenase  NAD | Dihydroxyacetone phosphate + H+ + Nicotinamide adenine dinucleotide - reduced ⇌ Glycerol 3-phosphate + Nicotinamide adenine dinucleotide | cytosol | 1.1.1.8, 1.1.1.94 | k79_57_44 or k79_79_27 | -
Glycerol-3-phosphate acyltransferase (C12:0) | Dodecanoyl-ACP (n-C12:0ACP) + Glycerol 3-phosphate → 1-dodecanoyl-sn-glycerol 3-phosphate + Acyl carrier protein | cytosol | 2.3.1.15 | k79_55_15 or k79_89_119 | -
Glycerol-3-phosphate acyltransferase (C14:1) | Glycerol 3-phosphate + Cis-tetradec-7-enoyl-[acyl-carrier protein] (n-C14:1) → 1-tetradec-7-enoyl-sn-glycerol 3-phosphate + Acyl carrier protein | cytosol | 2.3.1.15 | k79_89_119 | -
Glycerol-3-phosphate acyltransferase (C16:1) | Glycerol 3-phosphate + Cis-hexadec-9-enoyl-[acyl-carrier protein] (n-C16:1) → 1-hexadec-9-enoyl-sn-glycerol 3-phosphate + Acyl carrier protein | cytosol | 2.3.1.15 | k79_55_15 or k79_89_119 | -
Phosphatidylglycerol synthase (n-C14:0) | CDP-1,2-ditetradecanoylglycerol + Glycerol 3-phosphate → CMP + H+ + Phosphatidylglycerophosphate (ditetradecanoyl, n-C14:0) | cytosol | - | k79_68_82 | -
Phosphatidylglycerol phosphate phosphatase (n-C14:0) | H2O + Phosphatidylglycerophosphate (ditetradecanoyl, n-C14:0) → Phosphatidylglycerol (ditetradecanoyl, n-C14:0) + Phosphate | cytosol | - | k79_25_1 | -
Phosphatidylglycerol synthase (n-C16:0) | CDP-1,2-dihexadecanoylglycerol + Glycerol 3-phosphate → CMP + H+ + Phosphatidylglycerophosphate (dihexadecanoyl, n-C16:0) | cytosol | 2.7.8.5 | k79_68_82 | -
Phosphatidylglycerol phosphate phosphatase (n-C16:0) | H2O + Phosphatidylglycerophosphate (dihexadecanoyl, n-C16:0) → Phosphatidylglycerol (dihexadecanoyl, n-C16:0) + Phosphate | cytosol | 3.1.3.27 | k79_25_1 | -
Cardiolipin synthase (n-C16:0) | 2 Phosphatidylglycerol (dihexadecanoyl, n-C16:0) ⇌ Cardiolipin (tetrahexadecanoyl, n-C16:0) + Glycerol | cytosol | - | k79_107_28 or k79_44_52 | -
Phosphatidylglycerol synthase (n-C18:0) | CDP-1,2-dioctadecanoylglycerol + Glycerol 3-phosphate → CMP + H+ + Phosphatidylglycerophosphate (dioctadecanoyl, n-C18:0) | cytosol | 2.7.8.5 | k79_68_82 | -
Phosphatidylglycerol phosphate phosphatase (n-C18:0) | H2O + Phosphatidylglycerophosphate (dioctadecanoyl, n-C18:0) → Phosphatidylglycerol (dioctadecanoyl, n-C18:0) + Phosphate | cytosol | 3.1.3.27 | k79_25_1 | -
Phosphatidylglycerol synthase (n-C18:1) | CDP-1,2-dioctadec-11-enoylglycerol + Glycerol 3-phosphate → CMP + H+ + Phosphatidylglycerophosphate (dioctadec-11-enoyl, n-C18:1) | cytosol | 2.7.8.5 | k79_68_82 | -
Phosphatidylglycerol phosphate phosphatase (n-C18:1) | H2O + Phosphatidylglycerophosphate (dioctadec-11-enoyl, n-C18:1) → Phosphatidylglycerol (dioctadec-11-enoyl, n-C18:1) + Phosphate | cytosol | 3.1.3.27 | k79_25_1 | -
Glycerophosphodiester phosphodiesterase (Glycerophosphocholine) | Sn-Glycero-3-phosphocholine + H2O → Choline + Glycerol 3-phosphate + H+ | cytosol | 3.1.4.2, 3.1.4.46 | k79_11_15 or k79_122_57 | -
Glycerophosphodiester phosphodiesterase (Glycerophosphocholine) | Sn-Glycero-3-phosphocholine + H2O → Choline + Glycerol 3-phosphate + H+ | periplasm | 3.1.4.2, 3.1.4.46 | k79_11_15 | -
Glycerophosphodiester phosphodiesterase (Glycerophosphoserine) | Glycerophosphoserine + H2O → Glycerol 3-phosphate + H+ + L-Serine | cytosol | 3.1.4.46 | k79_11_15 or k79_122_57 | -
Glycerophosphodiester phosphodiesterase (Glycerophosphoserine) | Glycerophosphoserine + H2O → Glycerol 3-phosphate + H+ + L-Serine | periplasm | 3.1.4.46 | k79_11_15 | -
Glycerophosphodiester phosphodiesterase (Glycerophosphoglycerol) | Glycerophosphoglycerol + H2O → Glycerol 3-phosphate + Glycerol + H+ | cytosol | 3.1.4.46 | k79_11_15 or k79_122_57 | -
Glycerophosphodiester phosphodiesterase (Glycerophosphoinositol) | Sn-Glycero-3-phospho-1-inositol + H2O → Glycerol 3-phosphate + H+ + Myo-Inositol | cytosol | 3.1.4.44 | k79_11_15 or k79_121_21 or k79_122_57 | -
Glycerophosphodiester phosphodiesterase (Glycerophosphoinositol) | Sn-Glycero-3-phospho-1-inositol + H2O → Glycerol 3-phosphate + H+ + Myo-Inositol | periplasm | 3.1.4.44 | k79_11_15 | -
Lysophospholipase L2 (2-acylglycerophosphotidate, n-C14:1) | 2-tetradec-7-enoyl-sn-glycerol 3-phosphate + H2O → Glycerol 3-phosphate + 2 H+ + Tetradecenoate (n-C14:1) | cytosol | 3.1.1.5 | - | -
Lysophospholipase L2 (2-acylglycerophosphotidate, n-C16:1) | 2-hexadec-9-enoyl-sn-glycerol 3-phosphate + H2O → Glycerol 3-phosphate + 2 H+ + Hexadecenoate (n-C16:1) | cytosol | - | - | -
Lysophospholipase L2 (2-acylglycerophosphoethanolamine, n-C14:1) | 2-Acyl-sn-glycero-3-phosphoethanolamine (n-C14:1) + H2O → Sn-Glycero-3-phosphoethanolamine + H+ + Tetradecenoate (n-C14:1) | cytosol | - | - | -
Glycerophosphodiester phosphodiesterase (Glycerophosphoethanolamine) | Sn-Glycero-3-phosphoethanolamine + H2O → Ethanolamine + Glycerol 3-phosphate + H+ | cytosol | 3.1.4.2, 3.1.4.46 | k79_11_15 or k79_122_57 | -
Lysophospholipase L2 (2-acylglycerophosphoethanolamine, n-C16:1) | 2-Acyl-sn-glycero-3-phosphoethanolamine (n-C16:1) + H2O → Sn-Glycero-3-phosphoethanolamine + H+ + Hexadecenoate (n-C16:1) | cytosol | - | - | -
Phosphatidylglycerol phosphate phosphatase (periplasm, n-C14:0) | H2O + Phosphatidylglycerophosphate (didodecanoyl, n-C12:0) → Phosphatidylglycerol (didodecanoyl, n-C12:0) + Phosphate | periplasm | 3.1.3.27 | k79_25_1 | -
Cardiolipin synthase (periplasmic, n-C12:0) | 2 Phosphatidylglycerol (didodecanoyl, n-C12:0) ⇌ Cardiolipin (tetradodecanoyl, n-C12:0) + Glycerol | periplasm | - | k79_107_28 or k79_33_14 or k79_44_52 or k79_69_10 | -
Cardiolipin hydrolase (periplasm, n-C12:0) | Cardiolipin (tetradodecanoyl, n-C12:0) + H2O → H+ + 1,2-didodecanoyl-sn-glycerol 3-phosphate + Phosphatidylglycerol (didodecanoyl, n-C12:0) | periplasm | - | - | -
Phosphatidate phosphatase (periplasmic, n-C12:0) | H2O + 1,2-didodecanoyl-sn-glycerol 3-phosphate → 1,2-Diacyl-sn-glycerol (didodecanoyl, n-C12:0) + Phosphate | periplasm | - | k79_25_1 | -
Phospholipase A2 (phosphatidylglycerol, n-C12:0) (periplasm) | H2O + Phosphatidylglycerol (didodecanoyl, n-C12:0) → 1-Acyl-sn-glycero-3-phosphoglycerol (n-C12:0) + Dodecanoate (n-C12:0) + H+ | periplasm | - | - | -
Lysophospholipase L1 (2-acylglycerophosphoglycerol, n-C12:0) (periplasm) | 1-Acyl-sn-glycero-3-phosphoglycerol (n-C12:0) + H2O → Dodecanoate (n-C12:0) + Glycerophosphoglycerol + H+ | periplasm | - | - | -
Glycerophosphodiester phosphodiesterase (Glycerophosphoglycerol) | Glycerophosphoglycerol + H2O → Glycerol 3-phosphate + Glycerol + H+ | periplasm | 3.1.4.46 | k79_11_15 | -
Cardiolipin synthase (periplasmic, n-C14:0) | 2 Phosphatidylglycerol (ditetradecanoyl, n-C14:0) ⇌ Cardiolipin (tetratetradecanoyl, n-C14:0) + Glycerol | periplasm | - | k79_107_28 or k79_33_14 or k79_44_52 or k79_69_10 | -
Cardiolipin hydrolase (periplasm, n-C14:0) | Cardiolipin (tetratetradecanoyl, n-C14:0) + H2O → H+ + 1,2-ditetradecanoyl-sn-glycerol 3-phosphate + Phosphatidylglycerol (ditetradecanoyl, n-C14:0) | periplasm | - | - | -
Phosphatidate phosphatase (periplasmic, n-C14:0) | H2O + 1,2-ditetradecanoyl-sn-glycerol 3-phosphate → 1,2-Diacyl-sn-glycerol (ditetradecanoyl, n-C14:0) + Phosphate | periplasm | - | k79_25_1 | -
Cardiolipin synthase (periplasmic, n-C14:1) | 2 Phosphatidylglycerol (ditetradec-7-enoyl, n-C14:1) ⇌ Cardiolipin (tetratetradec-7-enoyl, n-C14:1) + Glycerol | periplasm | - | k79_107_28 or k79_33_14 or k79_44_52 or k79_69_10 | -
Cardiolipin hydrolase (periplasm, n-C14:1) | Cardiolipin (tetratetradec-7-enoyl, n-C14:1) + H2O → H+ + 1,2-ditetradec-7-enoyl-sn-glycerol 3-phosphate + Phosphatidylglycerol (ditetradec-7-enoyl, n-C14:1) | periplasm | - | - | -
Phosphatidate phosphatase (periplasmic, n-C14:1) | H2O + 1,2-ditetradec-7-enoyl-sn-glycerol 3-phosphate → 1,2-Diacyl-sn-glycerol (ditetradec-7-enoyl, n-C14:1) + Phosphate | periplasm | - | k79_25_1 | -
Phospholipase A1 (phosphatidate, n-C14:1) (periplasm) | H2O + 1,2-ditetradec-7-enoyl-sn-glycerol 3-phosphate → 2-tetradec-7-enoyl-sn-glycerol 3-phosphate + Tetradecenoate (n-C14:1) | periplasm | 3.1.1.32 | - | -
Cardiolipin synthase (periplasmic, n-C16:0) | 2 Phosphatidylglycerol (dihexadecanoyl, n-C16:0) ⇌ Cardiolipin (tetrahexadecanoyl, n-C16:0) + Glycerol | periplasm | - | k79_107_28 or k79_33_14 or k79_44_52 or k79_69_10 | -
Cardiolipin hydrolase (periplasm, n-C16:0) | Cardiolipin (tetrahexadecanoyl, n-C16:0) + H2O → H+ + 1,2-dihexadecanoyl-sn-glycerol 3-phosphate + Phosphatidylglycerol (dihexadecanoyl, n-C16:0) | periplasm | - | - | -
Phosphatidate phosphatase (periplasmic, n-C16:0) | H2O + 1,2-dihexadecanoyl-sn-glycerol 3-phosphate → 1,2-Diacyl-sn-glycerol (dihexadecanoyl, n-C16:0) + Phosphate | periplasm | 3.1.3.4 | k79_25_1 | -
Cardiolipin synthase (periplasmic, n-C16:1) | 2 Phosphatidylglycerol (dihexadec-9-enoyl, n-C16:1) ⇌ Cardiolipin (tetrahexadec-9-enoyl, n-C16:1) + Glycerol | periplasm | - | k79_107_28 or k79_33_14 or k79_44_52 or k79_69_10 | -
Cardiolipin hydrolase (periplasm, n-C16:1) | Cardiolipin (tetrahexadec-9-enoyl, n-C16:1) + H2O → H+ + 1,2-dihexadec-9-enoyl-sn-glycerol 3-phosphate + Phosphatidylglycerol (dihexadec-9-enoyl, n-C16:1) | periplasm | - | - | -
Phosphatidate phosphatase (periplasmic, n-C16:1) | H2O + 1,2-dihexadec-9-enoyl-sn-glycerol 3-phosphate → 1,2-Diacyl-sn-glycerol (dihexadec-9-enoyl, n-C16:1) + Phosphate | periplasm | - | k79_25_1 | -
Phospholipase A1 (phosphatidate, n-C16:1) (periplasm) | H2O + 1,2-dihexadec-9-enoyl-sn-glycerol 3-phosphate → 2-hexadec-9-enoyl-sn-glycerol 3-phosphate + Hexadecenoate (n-C16:1) | periplasm | - | - | -
Cardiolipin synthase (periplasmic, n-C18:0) | 2 Phosphatidylglycerol (dioctadecanoyl, n-C18:0) ⇌ Cardiolipin (tetraoctadecanoyl, n-C18:0) + Glycerol | periplasm | - | k79_107_28 or k79_33_14 or k79_44_52 or k79_69_10 | -
Cardiolipin hydrolase (periplasm, n-C18:0) | Cardiolipin (tetraoctadecanoyl, n-C18:0) + H2O → H+ + 1,2-dioctadecanoyl-sn-glycerol 3-phosphate + Phosphatidylglycerol (dioctadecanoyl, n-C18:0) | periplasm | - | - | -
Phosphatidate phosphatase (periplasmic, n-C18:0) | H2O + 1,2-dioctadecanoyl-sn-glycerol 3-phosphate → 1,2-Diacyl-sn-glycerol (dioctadecanoyl, n-C18:0) + Phosphate | periplasm | - | k79_25_1 | -
Cardiolipin synthase (periplasmic, n-C18:1) | 2 Phosphatidylglycerol (dioctadec-11-enoyl, n-C18:1) ⇌ Cardiolipin (tetraoctadec-11-enoyl, n-C18:1) + Glycerol | periplasm | - | k79_107_28 or k79_33_14 or k79_44_52 or k79_69_10 | -
Cardiolipin hydrolase (periplasm, n-C18:1) | Cardiolipin (tetraoctadec-11-enoyl, n-C18:1) + H2O → H+ + 1,2-dioctadec-11-enoyl-sn-glycerol 3-phosphate + Phosphatidylglycerol (dioctadec-11-enoyl, n-C18:1) | periplasm | - | - | -
Phosphatidate phosphatase (periplasmic, n-C18:1) | H2O + 1,2-dioctadec-11-enoyl-sn-glycerol 3-phosphate → 1,2-Diacyl-sn-glycerol (dioctadec-11-enoyl, n-C18:1) + Phosphate | periplasm | - | k79_25_1 | -
Phosphatidylglycerol phosphate phosphatase (periplasm, n-C14:0) | H2O + Phosphatidylglycerophosphate (ditetradecanoyl, n-C14:0) → Phosphatidylglycerol (ditetradecanoyl, n-C14:0) + Phosphate | periplasm | - | k79_25_1 | -
Phosphatidylglycerol phosphate phosphatase (periplasm, n-C14:1) | H2O + Phosphatidylglycerophosphate (ditetradec-7-enoyl, n-C14:1) → Phosphatidylglycerol (ditetradec-7-enoyl, n-C14:1) + Phosphate | periplasm | - | k79_25_1 | -
Phosphatidylglycerol phosphate phosphatase (periplasm, n-C16:0) | H2O + Phosphatidylglycerophosphate (dihexadecanoyl, n-C16:0) → Phosphatidylglycerol (dihexadecanoyl, n-C16:0) + Phosphate | periplasm | 3.1.3.27 | k79_25_1 | -
Phosphatidylglycerol phosphate phosphatase (periplasm, n-C16:1) | H2O + Phosphatidylglycerophosphate (dihexadec-9-enoyl, n-C16:1) → Phosphatidylglycerol (dihexadec-9-enoyl, n-C16:1) + Phosphate | periplasm | 3.1.3.27 | k79_25_1 | -
Phosphatidylglycerol phosphate phosphatase (periplasm, n-C18:0) | H2O + Phosphatidylglycerophosphate (dioctadecanoyl, n-C18:0) → Phosphatidylglycerol (dioctadecanoyl, n-C18:0) + Phosphate | periplasm | 3.1.3.27 | k79_25_1 | -
Phosphatidylglycerol phosphate phosphatase (periplasm, n-C18:1) | H2O + Phosphatidylglycerophosphate (dioctadec-11-enoyl, n-C18:1) → Phosphatidylglycerol (dioctadec-11-enoyl, n-C18:1) + Phosphate | periplasm | 3.1.3.27 | k79_25_1 | -
Phospholipase A1 (phosphatidylethanolamine, n-C14:1) (periplasm) | H2O + Phosphatidylethanolamine (ditetradec-7-enoyl, n-C14:1) → 2-Acyl-sn-glycero-3-phosphoethanolamine (n-C14:1) + H+ + Tetradecenoate (n-C14:1) | periplasm | - | - | -
Phospholipase A1 (phosphatidylethanolamine, n-C16:1) (periplasm) | H2O + Phosphatidylethanolamine (dihexadec-9enoyl, n-C16:1) → 2-Acyl-sn-glycero-3-phosphoethanolamine (n-C16:1) + H+ + Hexadecenoate (n-C16:1) | periplasm | - | - | -
Phospholipase A2 (phosphatidylethanolamine, n-C12:0) (periplasm) | H2O + Phosphatidylethanolamine (didodecanoyl, n-C12:0) → 1-Acyl-sn-glycero-3-phosphoethanolamine (n-C12:0) + Dodecanoate (n-C12:0) + H+ | periplasm | - | - | -
Lysophospholipase L1 (2-acylglycerophosphoethanolamine, n-C12:0) (periplasm) | 1-Acyl-sn-glycero-3-phosphoethanolamine (n-C12:0) + H2O → Dodecanoate (n-C12:0) + Sn-Glycero-3-phosphoethanolamine + H+ | periplasm | - | - | -
Glycerophosphodiester phosphodiesterase (Glycerophosphoethanolamine) | Sn-Glycero-3-phosphoethanolamine + H2O → Ethanolamine + Glycerol 3-phosphate + H+ | periplasm | 3.1.4.2, 3.1.4.46 | k79_11_15 | -
Sulfite reductase | 5 H+ + 3 Nicotinamide adenine dinucleotide - reduced + Sulfite → 3 H2O + Hydrogen sulfide + 3 Nicotinamide adenine dinucleotide | cytosol | - | k79_20_87 and k79_20_88 and k79_20_89 | -
Diacylglycerol kinase (n-C14:0) | 1,2-Diacyl-sn-glycerol (ditetradecanoyl, n-C14:0) + ATP → ADP + H+ + 1,2-ditetradecanoyl-sn-glycerol 3-phosphate | cytosol | - | k79_68_56 | -
CDP-diacylglycerol synthetase (n-C14:0) | CTP + H+ + 1,2-ditetradecanoyl-sn-glycerol 3-phosphate → CDP-1,2-ditetradecanoylglycerol + Diphosphate | cytosol | 2.7.7.41 | k79_19_20 | -
Phosphatidate phosphatase (n-C14:0) | H2O + 1,2-ditetradecanoyl-sn-glycerol 3-phosphate → 1,2-Diacyl-sn-glycerol (ditetradecanoyl, n-C14:0) + Phosphate | cytosol | - | k79_25_1 | -
Diacylglycerol kinase (n-C16:0) | 1,2-Diacyl-sn-glycerol (dihexadecanoyl, n-C16:0) + ATP → ADP + H+ + 1,2-dihexadecanoyl-sn-glycerol 3-phosphate | cytosol | 2.7.1.107 | k79_68_56 | -
CDP-diacylglycerol synthetase (n-C16:0) | CTP + H+ + 1,2-dihexadecanoyl-sn-glycerol 3-phosphate → CDP-1,2-dihexadecanoylglycerol + Diphosphate | cytosol | 2.7.7.41 | k79_19_20 | -
Phosphatidate phosphatase (n-C16:0) | H2O + 1,2-dihexadecanoyl-sn-glycerol 3-phosphate → 1,2-Diacyl-sn-glycerol (dihexadecanoyl, n-C16:0) + Phosphate | cytosol | 3.1.3.4 | k79_25_1 | -
Diacylglycerol kinase (n-C18:0) | 1,2-Diacyl-sn-glycerol (dioctadecanoyl, n-C18:0) + ATP → ADP + H+ + 1,2-dioctadecanoyl-sn-glycerol 3-phosphate | cytosol | - | k79_68_56 | -
CDP-diacylglycerol synthetase (n-C18:0) | CTP + H+ + 1,2-dioctadecanoyl-sn-glycerol 3-phosphate → CDP-1,2-dioctadecanoylglycerol + Diphosphate | cytosol | 2.7.7.41 | k79_19_20 | -
Phosphatidate phosphatase (n-C18:0) | H2O + 1,2-dioctadecanoyl-sn-glycerol 3-phosphate → 1,2-Diacyl-sn-glycerol (dioctadecanoyl, n-C18:0) + Phosphate | cytosol | - | k79_25_1 | -
Diacylglycerol kinase (n-C18:1) | 1,2-Diacyl-sn-glycerol (dioctadec-11-enoyl, n-C18:1) + ATP → ADP + H+ + 1,2-dioctadec-11-enoyl-sn-glycerol 3-phosphate | cytosol | - | k79_68_56 | -
CDP-diacylglycerol synthetase (n-C18:1) | CTP + H+ + 1,2-dioctadec-11-enoyl-sn-glycerol 3-phosphate → CDP-1,2-dioctadec-11-enoylglycerol + Diphosphate | cytosol | 2.7.7.41 | k79_19_20 | -
Phosphatidate phosphatase (n-C18:1) | H2O + 1,2-dioctadec-11-enoyl-sn-glycerol 3-phosphate → 1,2-Diacyl-sn-glycerol (dioctadec-11-enoyl, n-C18:1) + Phosphate | cytosol | - | k79_25_1 | -

Genes: k79_55_15, k79_89_119, k79_79_52, k79_2_9, k79_68_63, k79_107_28, k79_33_14, k79_44_52, k79_69_10, k79_68_56, k79_19_20, k79_57_44, k79_79_27, k79_11_15, k79_122_57, k79_121_21, k79_25_1, k79_68_82, k79_20_87, k79_20_88, k79_20_89

Subsystem: Glycerophospholipid metabolism